One subsystem of KBase model GCF_000178835.2, a genome-scale metabolic model of Cellulosilyticum lentocellum DSM 5427: 13 reactions and 10 genes.
The model file names no subsystems; reactions are grouped by the subsystem or pathway that their identifiers have in BiGG, VMH, KEGG or MetaCyc, so a group may be only a fragment of its pathway.

1. ATP:D-ribulose 5-phosphotransferase, EC 2.7.1.16, 2.7.1.47
   ATP + D-Ribulose ⇌ ADP + H+ + D-Ribulose5-phosphate  (cytosol)
   Genes: CLOLE_RS02755
   KEGG R01526

2. L-Arabinose aldose-ketose-isomerase, EC 5.3.1.4
   L-Arabinose ⇌ L-Ribulose  (cytosol)
   Genes: CLOLE_RS02750
   KEGG R01761

3. ATP:L-ribulose 5-phosphotransferase, EC 2.7.1.16
   ATP + L-Ribulose ⇌ ADP + H+ + L-ribulose-5-phosphate  (cytosol)
   Genes: CLOLE_RS02755
   KEGG R02439

4. L-ribulose-5-phosphate 4-epimerase, EC 5.1.3.4
   L-ribulose-5-phosphate ⇌ D-Xylulose5-phosphate  (cytosol)
   Genes: CLOLE_RS02760
   KEGG R05850

5. ATP:D-xylulose 5-phosphotransferase, EC 2.7.1.17
   ATP + D-Lyxulose ⇌ ADP + H+ + D-Xylulose5-phosphate  (cytosol)
   Genes: CLOLE_RS00185
   KEGG R01639

6. D-xylose aldose-ketose-isomerase, EC 5.3.1.5
   Xylose ⇌ D-Lyxulose  (cytosol)
   Genes: CLOLE_RS00190
   KEGG R01432

7. UTP:alpha-D-glucose-1-phosphate uridylyltransferase, EC 2.7.7.9
   UTP + Glucose-1-phosphate ⇌ PPi + UDP-glucose  (cytosol)
   Genes: CLOLE_RS19185
   KEGG R00289

8. D-Galacturonate aldose-ketose-isomerase, EC 5.3.1.12
   D-Galacturonate ⇌ D-Tagaturonate  (cytosol)
   Genes: CLOLE_RS06285
   KEGG R01983

9. D-Altronate:NAD+ 3-oxidoreductase, EC 1.1.1.58
   NAD + D-Altronate ⇌ NADH + H+ + D-Tagaturonate  (cytosol)
   Genes: CLOLE_RS06295
   KEGG R02555

10. D-Mannonate:NAD+ 5-oxidoreductase, EC 1.1.1.57
   NAD + D-Mannonate ⇌ NADH + H+ + D-Fructuronate  (cytosol)
   Genes: CLOLE_RS03050
   KEGG R02454

11. D-glucuronate aldose-ketose-isomerase, EC 5.3.1.12
   Glucuronate ⇌ D-Fructuronate  (cytosol)
   Genes: CLOLE_RS06285
   KEGG R01482

12. D-mannonate hydro-lyase, EC 4.2.1.8
   D-Mannonate → H2O + 2-keto-3-deoxygluconate  (cytosol)
   Genes: CLOLE_RS03045
   KEGG R05606

13. 2,5-dioxopentanoate:NADP+ 5-oxidoreductase, EC 1.2.1.26, 1.2.1.3
   H2O + NADP + 2,5-Dioxopentanoate → NADPH + 2-Oxoglutarate + 2 H+  (cytosol)
   KEGG R00264

Genes: CLOLE_RS00185, CLOLE_RS02760, CLOLE_RS02755, CLOLE_RS02750, CLOLE_RS00190, CLOLE_RS19185, CLOLE_RS06285, CLOLE_RS06295, CLOLE_RS03050, CLOLE_RS03045

Subsystem: Pentose and glucuronate interconversions